One subsystem of KBase model GCF_000020985.1, a genome-scale metabolic model of Thermodesulfovibrio yellowstonii DSM 11347: 15 reactions and 16 genes.
The model file names no subsystems; reactions are grouped by the subsystem or pathway that their identifiers have in BiGG, VMH, KEGG or MetaCyc, so a group may be only a fragment of its pathway.

1. D-Glyceraldehyde-3-phosphate:NAD+ oxidoreductase(phosphorylating), EC 1.2.1.12, 1.2.1.59
   NAD + Phosphate + Glyceraldehyde3-phosphate <=> NADH + H+ + 1,3-Bisphospho-D-glycerate  (cytosol)
   Genes: gap
   KEGG R01061

2. ATP:3-phospho-D-glycerate 1-phosphotransferase, EC 2.7.2.3
   ATP + 3-Phosphoglycerate <=> ADP + 1,3-Bisphospho-D-glycerate  (cytosol)
   Genes: THEYE_RS01225
   KEGG R01512

3. 3-Phospho-D-glyceroyl phosphate phosphohydrolase, EC 3.6.1.7
   H2O + 1,3-Bisphospho-D-glycerate => Phosphate + H+ + 3-Phosphoglycerate  (cytosol)
   Genes: THEYE_RS04165
   KEGG R01515

4. 2-Phospho-D-glycerate 2,3-phosphomutase, EC 5.4.2.1, 5.4.2.11, 5.4.2.12
   2-Phospho-D-glycerate <=> 3-Phosphoglycerate  (cytosol)
   Genes: THEYE_RS06225
   KEGG R01518

5. (S)-Lactate:NAD+ oxidoreductase, EC 1.1.1.27
   NAD + L-Lactate <=> NADH + Pyruvate + H+  (cytosol)
   Genes: THEYE_RS00365
   KEGG R00703

6. ATP:pyruvate 2-O-phosphotransferase, EC 2.7.1.40
   ATP + Pyruvate <=> ADP + Phosphoenolpyruvate + H+  (cytosol)
   Genes: pyk
   KEGG R00200

7. 2-phospho-D-glycerate hydro-lyase (phosphoenolpyruvate-forming), EC 4.2.1.11
   2-Phospho-D-glycerate <=> H2O + Phosphoenolpyruvate  (cytosol)
   Genes: eno
   KEGG R00658

8. pyruvate:thiamin diphosphate acetaldehydetransferase (decarboxylating), EC 1.2.4.1, 2.2.1.6, 4.1.1.1
   Pyruvate + TPP + H+ => CO2 + 2-Hydroxyethyl-ThPP  (cytosol)
   Genes: ilvN and ilvB
   KEGG R00014

9. D-glyceraldehyde-3-phosphate aldose-ketose-isomerase, EC 5.3.1.1
   Glyceraldehyde3-phosphate <=> Glycerone-phosphate  (cytosol)
   Genes: tpiA
   KEGG R01015

10. glycogen synthase (ADPGlc), EC 2.4.1.21
   ADPglucose + glycogen(n-1) <=> ADP + Glycogen  (cytosol)
   Genes: glgA

11. Ethanol:NAD+ oxidoreductase, EC 1.1.1.1, 1.1.1.71
   NAD + Ethanol <=> NADH + H+ + Acetaldehyde  (cytosol)
   Genes: THEYE_RS03450
   KEGG R00754

12. Acetate:CoA ligase (AMP-forming), EC 6.2.1.1
   ATP + CoA + Acetate <=> PPi + AMP + Acetyl-CoA + H+  (cytosol)
   Genes: THEYE_RS02880 and acs
   KEGG R00235

13. alpha-D-Glucose 1-phosphate 1,6-phosphomutase, EC 5.4.2.2, 5.4.2.5
   Glucose-1-phosphate <=> D-glucose-6-phosphate  (cytosol)
   Genes: THEYE_RS00460
   KEGG R08639

14. alpha-D-Glucose 6-phosphate ketol-isomerase, EC 5.1.3.15, 5.3.1.9
   D-glucose-6-phosphate <=> beta-D-Glucose 6-phosphate  (cytosol)
   Genes: THEYE_RS00745
   KEGG R02739

15. beta-D-Glucose 6-phosphate ketol-isomerase, EC 5.3.1.9
   beta-D-Glucose 6-phosphate <=> D-fructose-6-phosphate  (cytosol)
   Genes: THEYE_RS00745
   KEGG R03321

Subsystem: Glycolysis / Gluconeogenesis